Lysine biosynthesis in an organism or community that the file does not name
Subsystem of NT5075 (franciscozorrilla/melanie_screen_GEMs), a genome-scale metabolic model of an organism or community that the file does not name. It holds 3 reactions and 1 gene.
The model file names no subsystems; reactions are grouped by the subsystem or pathway that their identifiers have in BiGG, VMH, KEGG or MetaCyc, so a group may be only a fragment of its pathway.

1. L-2,3,4,5-tetrahydrodipicolinate N2-acetyltransferase, EC 2.3.1.89
   Acetyl-CoA + H2O + 2,3,4,5-Tetrahydrodipicolinate → Coenzyme A + N-Acetyl-L-2-amino-6-oxopimelate  (cytosol)

2. E N-acetyl-L,L-diaminopimelate aminotransferase, EC 2.6.1.-
   L-Glutamate + N-Acetyl-L-2-amino-6-oxopimelate ⇌ 2-Oxoglutarate + N6-Acetyl-LL-2,6-diaminoheptanedioate  (cytosol)
   Genes: NC_012778_1_546

3. N-acetyl-L,L-diaminopimelate deacetylase, EC 3.5.1.47
   H2O + N6-Acetyl-LL-2,6-diaminoheptanedioate ⇌ LL-2,6-Diaminoheptanedioate + Acetate  (cytosol)